AGORA2 Lactococcus garvieae I113: Valine, leucine, and isoleucine metabolism
Organism: Lactococcus garvieae I113
10 reactions and 8 genes.
Reactions are grouped by the subsystem they have in other AGORA2 strains.

1. acetolactate synthase, EC 2.2.1.6
   H+ + 2 Pyruvate → (S)-2-Acetolactate + CO2  (cytoplasm)
   Genes: WP_017369848.1

2. pyruvatethiamin diphosphate acetaldehydetransferase, EC 2.2.1.6
   H+ + Pyruvate + Thiamine diphosphate → CO2 + Hydroxy ethyl Thiamin diphosphate  (cytoplasm)
   Genes: C267_RS0107975 or (unknown gene and C267_RS0110940) or WP_017369848.1

3. (2S)-alpha-Leucine 2,3-aminomutase
   L-leucine ⇌ (3R)-beta-Leucine  (cytoplasm)
   Genes: C267_RS0110505 or WP_017370308.1

4. Isoleucine Transaminase, EC 2.6.1.42
   2-Oxoglutarate + L-isoleucine ⇌ 3-methyl-2-oxopentanoate + L-glutamate  (cytoplasm)
   Genes: 1229517.3.1626_18.peg

5. 2-oxoisovalerate dehydrogenase (acylating; 3-methyl-2-oxopentanoate), EC 1.2.1.25
   3-methyl-2-oxopentanoate + CoA + NAD+ → 2-methylbutanoyl-CoA(4-) + CO2 + NADH  (cytoplasm)

6. Leucine Transaminase, EC 2.6.1.42, 2.6.1.6, 2.6.1.67
   2-Oxoglutarate + L-leucine ⇌ 4-methyl-2-oxopentanoate + L-glutamate  (cytoplasm)
   Genes: 1229517.3.1626_18.peg

7. 2-oxoisovalerate dehydrogenase (acylating; 4-methyl-2-oxopentaoate), EC 1.2.1.25
   4-methyl-2-oxopentanoate + CoA + NAD+ ⇌ CO2 + Isovaleryl-CoA + NADH  (cytoplasm)

8. Valine Transaminase, EC 2.6.1.42, 2.6.1.6
   2-Oxoglutarate + L-valine ⇌ 3-methyl-2-oxobutanoate + L-glutamate  (cytoplasm)
   Genes: 1229517.3.1626_18.peg

9. Lipoamide synthase, EC 1.2.4.1
   S-Acetyldihydrolipoamide + Thiamine diphosphate → Hydroxy ethyl Thiamin diphosphate + lipoamide  (cytoplasm)
   Genes: C267_RS0110940 and unknown gene

10. 2-Methylacetyl-CoA thiolase, EC 2.3.1.16
   2-methylacetoacetyl-CoA(4-) + CoA → Acetyl-CoA + Propanoyl-CoA  (cytoplasm)
   Genes: WP_017370106.1 or C267_RS0109395